# Cardiolipin Biosynthesis CL(16:0/18:1(9Z)/22:5(4Z,7Z,10Z,13Z,16Z)/16:0) (SMP0068696, PW069709)

Organism: Mus musculus
Category: Metabolic

## Reactions
1. NADH + Dihydroxyacetone phosphate + Hydrogen Ion => NAD + Glycerol 3-phosphate; catalyst: Glycerol-3-phosphate dehydrogenase [NAD(+)], cytoplasmic (Gpd1)
2. Palmityl-CoA + Glycerol 3-phosphate => Coenzyme A + LPA(16:0/0:0); catalyst: Glycerol-3-phosphate acyltransferase 1, mitochondrial (Gpam)
3. Oleoyl-CoA + LPA(16:0/0:0) => Coenzyme A + PA(16:0/18:1(9Z)); catalyst: 1-acyl-sn-glycerol-3-phosphate acyltransferase epsilon (Agpat5)
4. Transport: PA(16:0/18:1(9Z)) [Mitochondrial Outer Membrane] => PA(16:0/18:1(9Z)) [Mitochondrial Inner Membrane]
5. PA(16:0/18:1(9Z)) + Cytidine triphosphate => CDP-DG(16:0/18:1(9Z)) + Pyrophosphate; catalyst: Phosphatidate cytidylyltransferase 2 (Cds2); EC 2.7.7.41
6. CDP-DG(16:0/18:1(9Z)) + Glycerol 3-phosphate => Cytidine monophosphate + PGP(16:0/18:1(9Z)); catalyst: CDP-diacylglycerol--glycerol-3-phosphate 3-phosphatidyltransferase, mitochondrial (Pgs1); EC 2.7.8.5
7. Water + PGP(16:0/18:1(9Z)) => PG(16:0/18:1(9Z)) + Phosphate; catalyst: Phosphatidylglycerophosphatase and protein-tyrosine phosphatase 1 (Ptpmt1)
8. PG(16:0/18:1(9Z)) + CDP-DG(22:5(4Z,7Z,10Z,13Z,16Z)/16:0) => Cytidine monophosphate + CL(16:0/18:1(9Z)/22:5(4Z,7Z,10Z,13Z,16Z)/16:0); catalyst: Cardiolipin synthase (CMP-forming) (Crls1)

## Linked pathways
Glycolysis via Dihydroxyacetone phosphate

## Proteins
Glycerol-3-phosphate acyltransferase 1, mitochondrial (Gpam, Q61586); Phosphatidylglycerophosphatase and protein-tyrosine phosphatase 1 (Ptpmt1, Q66GT5); CDP-diacylglycerol--glycerol-3-phosphate 3-phosphatidyltransferase, mitochondrial (Pgs1, Q8BHF7); Phosphatidate cytidylyltransferase 2 (Cds2, Q99L43); 1-acyl-sn-glycerol-3-phosphate acyltransferase epsilon (Agpat5, Q9D1E8); Cardiolipin synthase (CMP-forming) (Crls1, Q80ZM8); Glycerol-3-phosphate dehydrogenase [NAD(+)], cytoplasmic (Gpd1, P13707)

## Metabolites
CDP-DG(16:0/18:1(9Z)); CDP-DG(22:5(4Z,7Z,10Z,13Z,16Z)/16:0); CL(16:0/18:1(9Z)/22:5(4Z,7Z,10Z,13Z,16Z)/16:0); Coenzyme A; Cytidine monophosphate; Cytidine triphosphate; Dihydroxyacetone phosphate; Glycerol 3-phosphate; Hydrogen Ion; LPA(16:0/0:0); NAD; NADH; Oleoyl-CoA; PA(16:0/18:1(9Z)); PG(16:0/18:1(9Z)); PGP(16:0/18:1(9Z)); Palmityl-CoA; Phosphate; Pyrophosphate; Water

## Summary
Cardiolipin (CL) is an important component of the inner mitochondrial membrane where it constitutes about 20% of the total lipid composition. It is essential for the optimal function of numerous enzymes that are involved in mitochondrial energy metabolism (Wikipedia). Cardiolipin biosynthesis occurs mainly in the mitochondria, but there also exists an alternative synthesis route for CDP-diacylglycerol that takes place in the endoplasmic reticulum. This second route may supplement this pathway. All membrane-localized enzymes are coloured dark green in the image. First, dihydroxyacetone phosphate (or glycerone phosphate) from glycolysis is used by the cytosolic enzyme glycerol-3-phosphate dehydrogenase [NAD(+)] to synthesize sn-glycerol 3-phosphate. Second, the mitochondrial outer membrane enzyme glycerol-3-phosphate acyltransferase esterifies an acyl-group to the sn-1 position of sn-glycerol 3-phosphate to form 1-acyl-sn-glycerol 3-phosphate (lysophosphatidic acid or LPA). Third, the enzyme 1-acyl-sn-glycerol-3-phosphate acyltransferase converts LPA into phosphatidic acid (PA or 1,2-diacyl-sn-glycerol 3-phosphate) by esterifying an acyl-group to the sn-2 position of the glycerol backbone. PA is then transferred to the inner mitochondrial membrane to continue cardiolipin synthesis. Fourth, magnesium-dependent phosphatidate cytidylyltransferase catalyzes the conversion of PA into CDP-diacylglycerol. Fifth, CDP-diacylglycerol--glycerol-3-phosphate 3-phosphatidyltransferase synthesizes phosphatidylglycerophosphate (PGP). Sixth, phosphatidylglycerophosphatase and protein-tyrosine phosphatase dephosphorylates PGP to form phosphatidylglycerol (PG). Last, cardiolipin synthase catalyzes the synthesis of cardiolipin by transferring a phosphatidyl group from a second CDP-diacylglycerol to PG. It requires a divalent metal cation cofactor.